# Metabolic pathways - Crotalus tigris (Tiger rattlesnake) (part 1 of 14)
KEGG pathway ctig01100
Organism: Crotalus tigris (Tiger rattlesnake) (Eukaryotes > Animals > Reptiles > Squamata)
Genes are placed on KEGG's reference pathway by orthology. The organism may not use every step.
Class: Pathway map

[Fatty acid biosynthesis, elongation (module M00083, complete in this genome)]
1. Acetyl-[acyl-carrier protein] + Malonyl-[acyl-carrier protein] <=> Acetoacetyl-[acp]. Acetyl-[acyl-carrier protein] + Malonyl-[acyl-carrier protein] <=> Acetoacetyl-[acp] + CO2 + Acyl-carrier protein (R04355, EC 2.3.1.179, 2.3.1.85). Catalysed by fatty acid synthase, animal type: FASN (120308334); 3-oxoacyl-[acyl-carrier-protein] synthase II: OXSM (120308124).
2. Acetoacetyl-[acp] <=> (3R)-3-Hydroxybutanoyl-[acyl-carrier protein]. (3R)-3-Hydroxybutanoyl-[acyl-carrier protein] + NADP+ <=> Acetoacetyl-[acp] + NADPH + H+ (R04533, EC 2.3.1.85, 1.1.1.-). Catalysed by fatty acid synthase, animal type: FASN; carbonyl reductase 4 / 3-oxoacyl-[acyl-carrier protein] reductase beta subunit: CBR4 (120300461).
3. (3R)-3-Hydroxybutanoyl-[acyl-carrier protein] <=> But-2-enoyl-[acyl-carrier protein]. (3R)-3-Hydroxybutanoyl-[acyl-carrier protein] <=> But-2-enoyl-[acyl-carrier protein] + H2O (R04428, EC 2.3.1.85, 4.2.1.-). Catalysed by fatty acid synthase, animal type: FASN; 3-hydroxyacyl-thioester dehydratase, animal type: HTD2 (120300508).
4. But-2-enoyl-[acyl-carrier protein] <=> Butyryl-[acp]. Butyryl-[acp] + NADP+ <=> But-2-enoyl-[acyl-carrier protein] + NADPH + H+ (R04430, EC 2.3.1.85, 1.3.1.-). Catalysed by fatty acid synthase, animal type: FASN; mitochondrial enoyl-[acyl-carrier protein] reductase / trans-2-enoyl-CoA reductase: MECR (120304143).
5. Butyryl-[acp] + Malonyl-[acyl-carrier protein] <=> 3-Oxohexanoyl-[acp]. Butyryl-[acp] + Malonyl-[acyl-carrier protein] <=> 3-Oxohexanoyl-[acp] + CO2 + Acyl-carrier protein (R04952, EC 2.3.1.179, 2.3.1.85). Catalysed by fatty acid synthase, animal type: FASN; 3-oxoacyl-[acyl-carrier-protein] synthase II: OXSM.
6. 3-Oxohexanoyl-[acp] <=> (3R)-3-Hydroxyhexanoyl-[acyl-carrier protein]. (3R)-3-Hydroxyhexanoyl-[acyl-carrier protein] + NADP+ <=> 3-Oxohexanoyl-[acp] + NADPH + H+ (R04953, EC 2.3.1.85, 1.1.1.-). Catalysed by fatty acid synthase, animal type: FASN; carbonyl reductase 4 / 3-oxoacyl-[acyl-carrier protein] reductase beta subunit: CBR4.
7. (3R)-3-Hydroxyhexanoyl-[acyl-carrier protein] <=> trans-Hex-2-enoyl-[acp]. (3R)-3-Hydroxyhexanoyl-[acyl-carrier protein] <=> trans-Hex-2-enoyl-[acp] + H2O (R04954, EC 2.3.1.85, 4.2.1.-). Catalysed by fatty acid synthase, animal type: FASN; 3-hydroxyacyl-thioester dehydratase, animal type: HTD2.
8. trans-Hex-2-enoyl-[acp] <=> Hexanoyl-[acp]. Hexanoyl-[acp] + NADP+ <=> trans-Hex-2-enoyl-[acp] + NADPH + H+ (R04956, EC 2.3.1.85, 1.3.1.-). Catalysed by fatty acid synthase, animal type: FASN; mitochondrial enoyl-[acyl-carrier protein] reductase / trans-2-enoyl-CoA reductase: MECR.
9. Hexanoyl-[acp] + Malonyl-[acyl-carrier protein] <=> 3-Oxooctanoyl-[acp]. Hexanoyl-[acp] + Malonyl-[acyl-carrier protein] <=> 3-Oxooctanoyl-[acp] + CO2 + Acyl-carrier protein (R04957, EC 2.3.1.179, 2.3.1.85). Catalysed by fatty acid synthase, animal type: FASN; 3-oxoacyl-[acyl-carrier-protein] synthase II: OXSM.
10. 3-Oxooctanoyl-[acp] <=> (3R)-3-Hydroxyoctanoyl-[acyl-carrier protein]. (3R)-3-Hydroxyoctanoyl-[acyl-carrier protein] + NADP+ <=> 3-Oxooctanoyl-[acp] + NADPH + H+ (R04536, EC 2.3.1.85, 1.1.1.-). Catalysed by fatty acid synthase, animal type: FASN; carbonyl reductase 4 / 3-oxoacyl-[acyl-carrier protein] reductase beta subunit: CBR4.
11. (3R)-3-Hydroxyoctanoyl-[acyl-carrier protein] <=> trans-Oct-2-enoyl-[acp]. (3R)-3-Hydroxyoctanoyl-[acyl-carrier protein] <=> trans-Oct-2-enoyl-[acp] + H2O (R04537, EC 2.3.1.85, 4.2.1.-). Catalysed by fatty acid synthase, animal type: FASN; 3-hydroxyacyl-thioester dehydratase, animal type: HTD2.
12. trans-Oct-2-enoyl-[acp] <=> Octanoyl-[acp]. Octanoyl-[acp] + NADP+ <=> trans-Oct-2-enoyl-[acp] + NADPH + H+ (R04959, EC 2.3.1.85, 1.3.1.-). Catalysed by fatty acid synthase, animal type: FASN; mitochondrial enoyl-[acyl-carrier protein] reductase / trans-2-enoyl-CoA reductase: MECR.
13. Octanoyl-[acp] + Malonyl-[acyl-carrier protein] <=> 3-Oxodecanoyl-[acp]. Octanoyl-[acp] + Malonyl-[acyl-carrier protein] <=> 3-Oxodecanoyl-[acp] + CO2 + Acyl-carrier protein (R04960, EC 2.3.1.179, 2.3.1.85). Catalysed by fatty acid synthase, animal type: FASN; 3-oxoacyl-[acyl-carrier-protein] synthase II: OXSM.
14. 3-Oxodecanoyl-[acp] <=> (3R)-3-Hydroxydecanoyl-[acyl-carrier protein]. (3R)-3-Hydroxydecanoyl-[acyl-carrier protein] + NADP+ <=> 3-Oxodecanoyl-[acp] + NADPH (R04534, EC 2.3.1.85, 1.1.1.-). Catalysed by fatty acid synthase, animal type: FASN; carbonyl reductase 4 / 3-oxoacyl-[acyl-carrier protein] reductase beta subunit: CBR4.
15. (3R)-3-Hydroxydecanoyl-[acyl-carrier protein] <=> trans-Dec-2-enoyl-[acp]. (3R)-3-Hydroxydecanoyl-[acyl-carrier protein] <=> trans-Dec-2-enoyl-[acp] + H2O (R04535, EC 2.3.1.85, 4.2.1.-). Catalysed by fatty acid synthase, animal type: FASN; 3-hydroxyacyl-thioester dehydratase, animal type: HTD2.
16. trans-Dec-2-enoyl-[acp] <=> Decanoyl-[acp]. Decanoyl-[acp] + NADP+ <=> trans-Dec-2-enoyl-[acp] + NADPH + H+ (R04962, EC 2.3.1.85, 1.3.1.-). Catalysed by fatty acid synthase, animal type: FASN; mitochondrial enoyl-[acyl-carrier protein] reductase / trans-2-enoyl-CoA reductase: MECR.
17. Decanoyl-[acp] + Malonyl-[acyl-carrier protein] <=> 3-Oxododecanoyl-[acp]. Decanoyl-[acp] + Malonyl-[acyl-carrier protein] <=> 3-Oxododecanoyl-[acp] + CO2 + Acyl-carrier protein (R04963, EC 2.3.1.179, 2.3.1.85). Catalysed by fatty acid synthase, animal type: FASN; 3-oxoacyl-[acyl-carrier-protein] synthase II: OXSM.
18. 3-Oxododecanoyl-[acp] <=> (3R)-3-Hydroxydodecanoyl-[acyl-carrier protein]. (3R)-3-Hydroxydodecanoyl-[acyl-carrier protein] + NADP+ <=> 3-Oxododecanoyl-[acp] + NADPH + H+ (R04964, EC 2.3.1.85, 1.1.1.-). Catalysed by fatty acid synthase, animal type: FASN; carbonyl reductase 4 / 3-oxoacyl-[acyl-carrier protein] reductase beta subunit: CBR4.
19. (3R)-3-Hydroxydodecanoyl-[acyl-carrier protein] <=> trans-Dodec-2-enoyl-[acp]. (3R)-3-Hydroxydodecanoyl-[acyl-carrier protein] <=> trans-Dodec-2-enoyl-[acp] + H2O (R04965, EC 2.3.1.85, 4.2.1.-). Catalysed by fatty acid synthase, animal type: FASN; 3-hydroxyacyl-thioester dehydratase, animal type: HTD2.
20. trans-Dodec-2-enoyl-[acp] <=> Dodecanoyl-[acyl-carrier protein]. Dodecanoyl-[acyl-carrier protein] + NADP+ <=> trans-Dodec-2-enoyl-[acp] + NADPH + H+ (R04725, EC 2.3.1.85, 1.3.1.-). Catalysed by fatty acid synthase, animal type: FASN; mitochondrial enoyl-[acyl-carrier protein] reductase / trans-2-enoyl-CoA reductase: MECR.
21. Dodecanoyl-[acyl-carrier protein] + Malonyl-[acyl-carrier protein] <=> 3-Oxotetradecanoyl-[acp]. Dodecanoyl-[acyl-carrier protein] + Malonyl-[acyl-carrier protein] <=> 3-Oxotetradecanoyl-[acp] + CO2 + Acyl-carrier protein (R04726, EC 2.3.1.179, 2.3.1.85). Catalysed by fatty acid synthase, animal type: FASN; 3-oxoacyl-[acyl-carrier-protein] synthase II: OXSM.
22. 3-Oxotetradecanoyl-[acp] <=> (3R)-3-Hydroxytetradecanoyl-[acyl-carrier protein]. (3R)-3-Hydroxytetradecanoyl-[acyl-carrier protein] + NADP+ <=> 3-Oxotetradecanoyl-[acp] + NADPH + H+ (R04566, EC 2.3.1.85, 1.1.1.-). Catalysed by fatty acid synthase, animal type: FASN; carbonyl reductase 4 / 3-oxoacyl-[acyl-carrier protein] reductase beta subunit: CBR4.
23. (3R)-3-Hydroxytetradecanoyl-[acyl-carrier protein] <=> trans-Tetradec-2-enoyl-[acp]. (3R)-3-Hydroxytetradecanoyl-[acyl-carrier protein] <=> trans-Tetradec-2-enoyl-[acp] + H2O (R04568, EC 2.3.1.85, 4.2.1.-). Catalysed by fatty acid synthase, animal type: FASN; 3-hydroxyacyl-thioester dehydratase, animal type: HTD2.
24. trans-Tetradec-2-enoyl-[acp] <=> Tetradecanoyl-[acp]. Tetradecanoyl-[acp] + NADP+ <=> trans-Tetradec-2-enoyl-[acp] + NADPH + H+ (R04967, EC 2.3.1.85, 1.3.1.-). Catalysed by fatty acid synthase, animal type: FASN; mitochondrial enoyl-[acyl-carrier protein] reductase / trans-2-enoyl-CoA reductase: MECR.
25. Tetradecanoyl-[acp] + Malonyl-[acyl-carrier protein] <=> 3-Oxohexadecanoyl-[acp]. Tetradecanoyl-[acp] + Malonyl-[acyl-carrier protein] <=> 3-Oxohexadecanoyl-[acp] + CO2 + Acyl-carrier protein (R04968, EC 2.3.1.179, 2.3.1.85). Catalysed by fatty acid synthase, animal type: FASN; 3-oxoacyl-[acyl-carrier-protein] synthase II: OXSM.
26. 3-Oxohexadecanoyl-[acp] <=> (3R)-3-Hydroxypalmitoyl-[acyl-carrier protein]. (3R)-3-Hydroxypalmitoyl-[acyl-carrier protein] + NADP+ <=> 3-Oxohexadecanoyl-[acp] + NADPH + H+ (R04543, EC 2.3.1.85, 1.1.1.-). Catalysed by fatty acid synthase, animal type: FASN; carbonyl reductase 4 / 3-oxoacyl-[acyl-carrier protein] reductase beta subunit: CBR4.
27. (3R)-3-Hydroxypalmitoyl-[acyl-carrier protein] <=> trans-Hexadec-2-enoyl-[acp]. (3R)-3-Hydroxypalmitoyl-[acyl-carrier protein] <=> trans-Hexadec-2-enoyl-[acp] + H2O (R04544, EC 2.3.1.85, 4.2.1.-). Catalysed by fatty acid synthase, animal type: FASN; 3-hydroxyacyl-thioester dehydratase, animal type: HTD2.
28. trans-Hexadec-2-enoyl-[acp] <=> Hexadecanoyl-[acp]. Hexadecanoyl-[acp] + NADP+ <=> trans-Hexadec-2-enoyl-[acp] + NADPH + H+ (R04970, EC 2.3.1.85, 1.3.1.-). Catalysed by fatty acid synthase, animal type: FASN; mitochondrial enoyl-[acyl-carrier protein] reductase / trans-2-enoyl-CoA reductase: MECR.

[beta-Oxidation (module M00087, complete in this genome)]
1. Palmitoyl-CoA <=> trans-Hexadec-2-enoyl-CoA. Palmitoyl-CoA + FAD <=> trans-Hexadec-2-enoyl-CoA + FADH2 (R01279, EC 1.3.3.6, 1.3.8.7, 1.3.8.8, 1.3.8.9). Catalysed by acyl-CoA oxidase: ACOX1 (120301174), ACOX3 (120304864); acyl-CoA dehydrogenase: ACADM (120300763); long-chain-acyl-CoA dehydrogenase: ACADL (120312337); very long chain acyl-CoA dehydrogenase: ACADVL (120305692), 120307167.
2. trans-Hexadec-2-enoyl-CoA <=> (S)-3-Hydroxyhexadecanoyl-CoA. (S)-3-Hydroxyhexadecanoyl-CoA <=> trans-Hexadec-2-enoyl-CoA + H2O (R04738, EC 4.2.1.17). Catalysed by enoyl-CoA hydratase: ECHS1 (120312331); enoyl-CoA hydratase / 3-hydroxyacyl-CoA dehydrogenase / 3,2-trans-enoyl-CoA isomerase: EHHADH (120313906); enoyl-CoA hydratase / long-chain 3-hydroxyacyl-CoA dehydrogenase: HADHA (120309141).
3. (S)-3-Hydroxyhexadecanoyl-CoA <=> 3-Oxopalmitoyl-CoA. (S)-3-Hydroxyhexadecanoyl-CoA + NAD+ <=> 3-Oxopalmitoyl-CoA + NADH + H+ (R04737, EC 1.1.1.211, 1.1.1.35). Catalysed by 3-hydroxyacyl-CoA dehydrogenase: HADH (120308251); enoyl-CoA hydratase / 3-hydroxyacyl-CoA dehydrogenase / 3,2-trans-enoyl-CoA isomerase: EHHADH; enoyl-CoA hydratase / long-chain 3-hydroxyacyl-CoA dehydrogenase: HADHA.
4. 3-Oxopalmitoyl-CoA <=> Tetradecanoyl-CoA + Acetyl-CoA. Tetradecanoyl-CoA + Acetyl-CoA <=> CoA + 3-Oxopalmitoyl-CoA (R03991, EC 2.3.1.16). Catalysed by acetyl-CoA acyltransferase 2: ACAA2 (120317454); acetyl-CoA acyltransferase: HADHB (120309142); acetyl-CoA acyltransferase 1: ACAA1 (120313610).
5. Tetradecanoyl-CoA <=> trans-Tetradec-2-enoyl-CoA. Tetradecanoyl-CoA + FAD <=> trans-Tetradec-2-enoyl-CoA + FADH2 (R03990, EC 1.3.3.6, 1.3.8.7, 1.3.8.8, 1.3.8.9). Catalysed by acyl-CoA oxidase: ACOX1, ACOX3; acyl-CoA dehydrogenase: ACADM; long-chain-acyl-CoA dehydrogenase: ACADL; very long chain acyl-CoA dehydrogenase: ACADVL, 120307167.
6. trans-Tetradec-2-enoyl-CoA <=> (S)-3-Hydroxytetradecanoyl-CoA. (S)-3-Hydroxytetradecanoyl-CoA <=> trans-Tetradec-2-enoyl-CoA + H2O (R04740, EC 4.2.1.17). Catalysed by enoyl-CoA hydratase: ECHS1; enoyl-CoA hydratase / 3-hydroxyacyl-CoA dehydrogenase / 3,2-trans-enoyl-CoA isomerase: EHHADH; enoyl-CoA hydratase / long-chain 3-hydroxyacyl-CoA dehydrogenase: HADHA.
7. (S)-3-Hydroxytetradecanoyl-CoA <=> 3-Oxotetradecanoyl-CoA. (S)-3-Hydroxytetradecanoyl-CoA + NAD+ <=> 3-Oxotetradecanoyl-CoA + NADH (R04739, EC 1.1.1.211, 1.1.1.35). Catalysed by 3-hydroxyacyl-CoA dehydrogenase: HADH; enoyl-CoA hydratase / 3-hydroxyacyl-CoA dehydrogenase / 3,2-trans-enoyl-CoA isomerase: EHHADH; enoyl-CoA hydratase / long-chain 3-hydroxyacyl-CoA dehydrogenase: HADHA.
8. 3-Oxotetradecanoyl-CoA <=> Lauroyl-CoA + Acetyl-CoA. Lauroyl-CoA + Acetyl-CoA <=> CoA + 3-Oxotetradecanoyl-CoA (R03858, EC 2.3.1.16). Catalysed by acetyl-CoA acyltransferase 2: ACAA2; acetyl-CoA acyltransferase: HADHB; acetyl-CoA acyltransferase 1: ACAA1.
9. Lauroyl-CoA <=> 2-trans-Dodecenoyl-CoA. Lauroyl-CoA + FAD <=> 2-trans-Dodecenoyl-CoA + FADH2 (R03857, EC 1.3.3.6, 1.3.8.7, 1.3.8.8). Catalysed by acyl-CoA oxidase: ACOX1, ACOX3; acyl-CoA dehydrogenase: ACADM; long-chain-acyl-CoA dehydrogenase: ACADL.
10. 2-trans-Dodecenoyl-CoA <=> (S)-3-Hydroxydodecanoyl-CoA. (S)-3-Hydroxydodecanoyl-CoA <=> 2-trans-Dodecenoyl-CoA + H2O (R04170, EC 4.2.1.17). Catalysed by enoyl-CoA hydratase: ECHS1; enoyl-CoA hydratase / 3-hydroxyacyl-CoA dehydrogenase / 3,2-trans-enoyl-CoA isomerase: EHHADH; enoyl-CoA hydratase / long-chain 3-hydroxyacyl-CoA dehydrogenase: HADHA.
11. (S)-3-Hydroxydodecanoyl-CoA <=> 3-Oxododecanoyl-CoA. (S)-3-Hydroxydodecanoyl-CoA + NAD+ <=> 3-Oxododecanoyl-CoA + NADH + H+ (R04741, EC 1.1.1.211, 1.1.1.35). Catalysed by 3-hydroxyacyl-CoA dehydrogenase: HADH; enoyl-CoA hydratase / 3-hydroxyacyl-CoA dehydrogenase / 3,2-trans-enoyl-CoA isomerase: EHHADH; enoyl-CoA hydratase / long-chain 3-hydroxyacyl-CoA dehydrogenase: HADHA.
12. 3-Oxododecanoyl-CoA <=> Decanoyl-CoA + Acetyl-CoA. Decanoyl-CoA + Acetyl-CoA <=> CoA + 3-Oxododecanoyl-CoA (R04742, EC 2.3.1.16). Catalysed by acetyl-CoA acyltransferase 2: ACAA2; acetyl-CoA acyltransferase: HADHB; acetyl-CoA acyltransferase 1: ACAA1.
13. Decanoyl-CoA <=> trans-Dec-2-enoyl-CoA. Decanoyl-CoA + FAD <=> trans-Dec-2-enoyl-CoA + FADH2 (R04754, EC 1.3.3.6, 1.3.8.7, 1.3.8.8). Catalysed by acyl-CoA oxidase: ACOX1, ACOX3; acyl-CoA dehydrogenase: ACADM; long-chain-acyl-CoA dehydrogenase: ACADL.
14. trans-Dec-2-enoyl-CoA <=> (S)-Hydroxydecanoyl-CoA. (S)-Hydroxydecanoyl-CoA <=> trans-Dec-2-enoyl-CoA + H2O (R04744, EC 4.2.1.17). Catalysed by enoyl-CoA hydratase: ECHS1; enoyl-CoA hydratase / 3-hydroxyacyl-CoA dehydrogenase / 3,2-trans-enoyl-CoA isomerase: EHHADH; enoyl-CoA hydratase / long-chain 3-hydroxyacyl-CoA dehydrogenase: HADHA.
15. (S)-Hydroxydecanoyl-CoA <=> 3-Oxodecanoyl-CoA. (S)-Hydroxydecanoyl-CoA + NAD+ <=> 3-Oxodecanoyl-CoA + NADH + H+ (R04743, EC 1.1.1.211, 1.1.1.35). Catalysed by 3-hydroxyacyl-CoA dehydrogenase: HADH; enoyl-CoA hydratase / 3-hydroxyacyl-CoA dehydrogenase / 3,2-trans-enoyl-CoA isomerase: EHHADH; enoyl-CoA hydratase / long-chain 3-hydroxyacyl-CoA dehydrogenase: HADHA.
16. 3-Oxodecanoyl-CoA <=> Octanoyl-CoA + Acetyl-CoA. Octanoyl-CoA + Acetyl-CoA <=> CoA + 3-Oxodecanoyl-CoA (R03778, EC 2.3.1.16). Catalysed by acetyl-CoA acyltransferase 2: ACAA2; acetyl-CoA acyltransferase: HADHB; acetyl-CoA acyltransferase 1: ACAA1.
17. Octanoyl-CoA <=> trans-Oct-2-enoyl-CoA. Octanoyl-CoA + FAD <=> trans-Oct-2-enoyl-CoA + FADH2 (R03777, EC 1.3.3.6, 1.3.8.7, 1.3.8.8). Catalysed by acyl-CoA oxidase: ACOX1, ACOX3; acyl-CoA dehydrogenase: ACADM; long-chain-acyl-CoA dehydrogenase: ACADL.
18. trans-Oct-2-enoyl-CoA <=> (S)-3-Hydroxyoctanoyl-CoA. (S)-3-Hydroxyoctanoyl-CoA <=> trans-Oct-2-enoyl-CoA + H2O (R04746, EC 4.2.1.17). Catalysed by enoyl-CoA hydratase: ECHS1; enoyl-CoA hydratase / 3-hydroxyacyl-CoA dehydrogenase / 3,2-trans-enoyl-CoA isomerase: EHHADH; enoyl-CoA hydratase / long-chain 3-hydroxyacyl-CoA dehydrogenase: HADHA.
19. (S)-3-Hydroxyoctanoyl-CoA <=> 3-Oxooctanoyl-CoA. (S)-3-Hydroxyoctanoyl-CoA + NAD+ <=> 3-Oxooctanoyl-CoA + NADH + H+ (R04745, EC 1.1.1.211, 1.1.1.35). Catalysed by 3-hydroxyacyl-CoA dehydrogenase: HADH; enoyl-CoA hydratase / 3-hydroxyacyl-CoA dehydrogenase / 3,2-trans-enoyl-CoA isomerase: EHHADH; enoyl-CoA hydratase / long-chain 3-hydroxyacyl-CoA dehydrogenase: HADHA.
20. 3-Oxooctanoyl-CoA <=> Hexanoyl-CoA + Acetyl-CoA. Hexanoyl-CoA + Acetyl-CoA <=> CoA + 3-Oxooctanoyl-CoA (R04747, EC 2.3.1.16). Catalysed by acetyl-CoA acyltransferase 2: ACAA2; acetyl-CoA acyltransferase: HADHB; acetyl-CoA acyltransferase 1: ACAA1.
21. Hexanoyl-CoA <=> trans-Hex-2-enoyl-CoA. Hexanoyl-CoA + FAD <=> trans-Hex-2-enoyl-CoA + FADH2 (R04751, EC 1.3.3.6, 1.3.8.1, 1.3.8.5, 1.3.8.7, 1.3.8.8). Catalysed by acyl-CoA oxidase: ACOX1, ACOX3; butyryl-CoA dehydrogenase: ACADS (120297914); acyl-CoA dehydrogenase: ACADM; long-chain-acyl-CoA dehydrogenase: ACADL; short-chain 2-methylacyl-CoA dehydrogenase: ACADSB (120306289).
22. trans-Hex-2-enoyl-CoA <=> (S)-Hydroxyhexanoyl-CoA. (S)-Hydroxyhexanoyl-CoA <=> trans-Hex-2-enoyl-CoA + H2O (R04749, EC 4.2.1.17). Catalysed by enoyl-CoA hydratase: ECHS1; enoyl-CoA hydratase / 3-hydroxyacyl-CoA dehydrogenase / 3,2-trans-enoyl-CoA isomerase: EHHADH; enoyl-CoA hydratase / long-chain 3-hydroxyacyl-CoA dehydrogenase: HADHA.
23. (S)-Hydroxyhexanoyl-CoA <=> 3-Oxohexanoyl-CoA. (S)-Hydroxyhexanoyl-CoA + NAD+ <=> 3-Oxohexanoyl-CoA + NADH + H+ (R04748, EC 1.1.1.211, 1.1.1.35). Catalysed by 3-hydroxyacyl-CoA dehydrogenase: HADH; enoyl-CoA hydratase / 3-hydroxyacyl-CoA dehydrogenase / 3,2-trans-enoyl-CoA isomerase: EHHADH; enoyl-CoA hydratase / long-chain 3-hydroxyacyl-CoA dehydrogenase: HADHA.
24. 3-Oxohexanoyl-CoA <=> Butanoyl-CoA + Acetyl-CoA. Acetyl-CoA + Butanoyl-CoA <=> CoA + 3-Oxohexanoyl-CoA (R01177, EC 2.3.1.16, 2.3.1.9). Catalysed by acetyl-CoA C-acetyltransferase: ACAT1 (120298523), 120314791, 120314792, 120314808; acetyl-CoA acyltransferase 2: ACAA2; acetyl-CoA acyltransferase: HADHB; acetyl-CoA acyltransferase 1: ACAA1.
25. Butanoyl-CoA <=> Crotonoyl-CoA. Butanoyl-CoA + FAD <=> FADH2 + Crotonoyl-CoA (R01175, EC 1.3.3.6, 1.3.8.1, 1.3.8.7). Catalysed by acyl-CoA oxidase: ACOX1, ACOX3; butyryl-CoA dehydrogenase: ACADS; acyl-CoA dehydrogenase: ACADM; short-chain 2-methylacyl-CoA dehydrogenase: ACADSB.
26. Crotonoyl-CoA <=> (S)-3-Hydroxybutanoyl-CoA. (S)-3-Hydroxybutanoyl-CoA <=> Crotonoyl-CoA + H2O (R03026, EC 4.2.1.17). Catalysed by enoyl-CoA hydratase: ECHS1; enoyl-CoA hydratase / 3-hydroxyacyl-CoA dehydrogenase / 3,2-trans-enoyl-CoA isomerase: EHHADH; enoyl-CoA hydratase / long-chain 3-hydroxyacyl-CoA dehydrogenase: HADHA.
27. (S)-3-Hydroxybutanoyl-CoA <=> Acetoacetyl-CoA. (S)-3-Hydroxybutanoyl-CoA + NAD+ <=> Acetoacetyl-CoA + NADH + H+ (R01975, EC 1.1.1.35). Catalysed by 3-hydroxyacyl-CoA dehydrogenase: HADH; enoyl-CoA hydratase / 3-hydroxyacyl-CoA dehydrogenase / 3,2-trans-enoyl-CoA isomerase: EHHADH.
28. Acetoacetyl-CoA <=> Acetyl-CoA. 2 Acetyl-CoA <=> CoA + Acetoacetyl-CoA (R00238, EC 2.3.1.16, 2.3.1.9). Catalysed by acetyl-CoA C-acetyltransferase: ACAT1, 120314791, 120314792, 120314808; acetyl-CoA acyltransferase 2: ACAA2; acetyl-CoA acyltransferase: HADHB; acetyl-CoA acyltransferase 1: ACAA1.

[Fatty acid elongation in mitochondria (module M00085, complete in this genome)]
1. Acyl-CoA + Acetyl-CoA => 3-Oxoacyl-CoA. Acyl-CoA + Acetyl-CoA <=> CoA + 3-Oxoacyl-CoA (R00391, EC 2.3.1.16). Catalysed by acetyl-CoA acyltransferase 2: ACAA2; acetyl-CoA acyltransferase: HADHB.
2. 3-Oxoacyl-CoA => (3S)-3-Hydroxyacyl-CoA. (3S)-3-Hydroxyacyl-CoA + NAD+ <=> 3-Oxoacyl-CoA + NADH + H+ (R01778, EC 1.1.1.211, 1.1.1.35). Catalysed by 3-hydroxyacyl-CoA dehydrogenase: HADH; enoyl-CoA hydratase / long-chain 3-hydroxyacyl-CoA dehydrogenase: HADHA.
3. (3S)-3-Hydroxyacyl-CoA => trans-2,3-Dehydroacyl-CoA. (3S)-3-Hydroxyacyl-CoA <=> trans-2,3-Dehydroacyl-CoA + H2O (R02685, EC 4.2.1.17). Catalysed by enoyl-CoA hydratase: ECHS1; enoyl-CoA hydratase / long-chain 3-hydroxyacyl-CoA dehydrogenase: HADHA.
4. trans-2,3-Dehydroacyl-CoA => Acyl-CoA. Acyl-CoA + NADP+ <=> trans-2,3-Dehydroacyl-CoA + NADPH + H+ (R07162, EC 1.3.1.38). Catalysed by mitochondrial enoyl-[acyl-carrier protein] reductase / trans-2-enoyl-CoA reductase: MECR.
5. From the substrate of step 1: Butanoyl-CoA + Acetyl-CoA <=> 3-Oxohexanoyl-CoA. Reaction R01177 (ACAT1, 120314791, 120314792, 120314808, ACAA2, HADHB, ACAA1), as in step 24 of module M00087.
6. 3-Oxohexanoyl-CoA <=> (S)-Hydroxyhexanoyl-CoA. Reaction R04748 (HADH, EHHADH, HADHA), as in step 23 of module M00087.
7. (S)-Hydroxyhexanoyl-CoA <=> trans-Hex-2-enoyl-CoA. Reaction R04749 (ECHS1, EHHADH, HADHA), as in step 22 of module M00087.
8. trans-Hex-2-enoyl-CoA <=> Hexanoyl-CoA. trans-Hex-2-enoyl-CoA + NADPH + H+ <=> Hexanoyl-CoA + NADP+ (R06985, EC 1.3.1.38). Catalysed by mitochondrial enoyl-[acyl-carrier protein] reductase / trans-2-enoyl-CoA reductase: MECR.
9. Hexanoyl-CoA + Acetyl-CoA <=> 3-Oxooctanoyl-CoA. Reaction R04747 (ACAA2, HADHB, ACAA1), as in step 20 of module M00087.
10. 3-Oxooctanoyl-CoA <=> (S)-3-Hydroxyoctanoyl-CoA. Reaction R04745 (HADH, EHHADH, HADHA), as in step 19 of module M00087.
11. (S)-3-Hydroxyoctanoyl-CoA <=> trans-Oct-2-enoyl-CoA. Reaction R04746 (ECHS1, EHHADH, HADHA), as in step 18 of module M00087.
12. trans-Oct-2-enoyl-CoA <=> Octanoyl-CoA. Octanoyl-CoA + NADP+ <=> trans-Oct-2-enoyl-CoA + NADPH + H+ (R03776, EC 1.3.1.38). Catalysed by mitochondrial enoyl-[acyl-carrier protein] reductase / trans-2-enoyl-CoA reductase: MECR.
13. Octanoyl-CoA + Acetyl-CoA <=> 3-Oxodecanoyl-CoA. Reaction R03778 (ACAA2, HADHB, ACAA1), as in step 16 of module M00087.
14. 3-Oxodecanoyl-CoA <=> (S)-Hydroxydecanoyl-CoA. Reaction R04743 (HADH, EHHADH, HADHA), as in step 15 of module M00087.
15. (S)-Hydroxydecanoyl-CoA <=> trans-Dec-2-enoyl-CoA. Reaction R04744 (ECHS1, EHHADH, HADHA), as in step 14 of module M00087.
16. trans-Dec-2-enoyl-CoA <=> Decanoyl-CoA. Decanoyl-CoA + NADP+ <=> trans-Dec-2-enoyl-CoA + NADPH + H+ (R04753, EC 1.3.1.38). Catalysed by mitochondrial enoyl-[acyl-carrier protein] reductase / trans-2-enoyl-CoA reductase: MECR.
17. Decanoyl-CoA + Acetyl-CoA <=> 3-Oxododecanoyl-CoA. Reaction R04742 (ACAA2, HADHB, ACAA1), as in step 12 of module M00087.
18. 3-Oxododecanoyl-CoA <=> (S)-3-Hydroxydodecanoyl-CoA. Reaction R04741 (HADH, EHHADH, HADHA), as in step 11 of module M00087.
19. (S)-3-Hydroxydodecanoyl-CoA <=> 2-trans-Dodecenoyl-CoA. Reaction R04170 (ECHS1, EHHADH, HADHA), as in step 10 of module M00087.
20. 2-trans-Dodecenoyl-CoA <=> Lauroyl-CoA. Lauroyl-CoA + NADP+ <=> 2-trans-Dodecenoyl-CoA + NADPH + H+ (R03856, EC 1.3.1.38). Catalysed by mitochondrial enoyl-[acyl-carrier protein] reductase / trans-2-enoyl-CoA reductase: MECR.
21. Lauroyl-CoA + Acetyl-CoA <=> 3-Oxotetradecanoyl-CoA. Reaction R03858 (ACAA2, HADHB, ACAA1), as in step 8 of module M00087.
22. 3-Oxotetradecanoyl-CoA <=> (S)-3-Hydroxytetradecanoyl-CoA. Reaction R04739 (HADH, EHHADH, HADHA), as in step 7 of module M00087.
23. (S)-3-Hydroxytetradecanoyl-CoA <=> trans-Tetradec-2-enoyl-CoA. Reaction R04740 (ECHS1, EHHADH, HADHA), as in step 6 of module M00087.
24. trans-Tetradec-2-enoyl-CoA <=> Tetradecanoyl-CoA. Tetradecanoyl-CoA + NADP+ <=> trans-Tetradec-2-enoyl-CoA + NADPH + H+ (R03989, EC 1.3.1.38). Catalysed by mitochondrial enoyl-[acyl-carrier protein] reductase / trans-2-enoyl-CoA reductase: MECR.
25. Tetradecanoyl-CoA + Acetyl-CoA <=> 3-Oxopalmitoyl-CoA. Reaction R03991 (ACAA2, HADHB, ACAA1), as in step 4 of module M00087.
26. 3-Oxopalmitoyl-CoA <=> (S)-3-Hydroxyhexadecanoyl-CoA. Reaction R04737 (HADH, EHHADH, HADHA), as in step 3 of module M00087.
27. (S)-3-Hydroxyhexadecanoyl-CoA <=> trans-Hexadec-2-enoyl-CoA. Reaction R04738 (ECHS1, EHHADH, HADHA), as in step 2 of module M00087.
28. trans-Hexadec-2-enoyl-CoA <=> Palmitoyl-CoA. Palmitoyl-CoA + NADP+ <=> trans-Hexadec-2-enoyl-CoA + NADPH + H+ (R01278, EC 1.3.1.38). Catalysed by mitochondrial enoyl-[acyl-carrier protein] reductase / trans-2-enoyl-CoA reductase: MECR.

[Cholesterol biosynthesis, FPP => cholesterol (module M00101, complete in this genome)]
1. trans,trans-Farnesyl diphosphate <=> Presqualene diphosphate. 2 trans,trans-Farnesyl diphosphate <=> Diphosphate + Presqualene diphosphate (R00702, EC 2.5.1.21). Catalysed by farnesyl-diphosphate farnesyltransferase: FDFT1 (120318462).
2. Presqualene diphosphate <=> Squalene. Presqualene diphosphate + NADPH + H+ <=> Diphosphate + Squalene + NADP+ (R02872, EC 2.5.1.21). Catalysed by farnesyl-diphosphate farnesyltransferase: FDFT1.
3. Squalene <=> (S)-2,3-Epoxysqualene. Squalene + Oxygen + [Reduced NADPH---hemoprotein reductase] <=> (S)-2,3-Epoxysqualene + [Oxidized NADPH---hemoprotein reductase] + H2O (R02874, EC 1.14.14.17). Catalysed by squalene monooxygenase: SQLE (120315456).
4. (S)-2,3-Epoxysqualene <=> Lanosterol (R03199, EC 5.4.99.7). Catalysed by lanosterol synthase: 120297402, LSS (120300363).
5. Lanosterol <=> 4,4-Dimethyl-5alpha-cholesta-8,14,24-trien-3beta-ol. Lanosterol + 3 [Reduced NADPH---hemoprotein reductase] + 3 Oxygen <=> 4,4-Dimethyl-5alpha-cholesta-8,14,24-trien-3beta-ol + Formate + 3 [Oxidized NADPH---hemoprotein reductase] + 4 H2O (R05640, EC 1.14.14.154). Catalysed by sterol 14alpha-demethylase: 120314506.
6. 4,4-Dimethyl-5alpha-cholesta-8,14,24-trien-3beta-ol <=> 14-Demethyllanosterol. 14-Demethyllanosterol + NADP+ <=> 4,4-Dimethyl-5alpha-cholesta-8,14,24-trien-3beta-ol + NADPH + H+ (R05639, EC 1.3.1.70). Catalysed by Delta14-sterol reductase: TM7SF2 (120314938); Delta14-sterol reductase (lamin-B receptor): LBR (120307222).
7. 14-Demethyllanosterol <=> 4alpha-Methylzymosterol-4-carboxylate. 14-Demethyllanosterol + 6 Ferrocytochrome b5 + 3 Oxygen + 6 H+ <=> 4alpha-Methylzymosterol-4-carboxylate + 6 Ferricytochrome b5 + 4 H2O (R07509, EC 1.14.18.9). Catalysed by methylsterol monooxygenase: 120309829, 120309830, 120309831, 120309832.
8. 4alpha-Methylzymosterol-4-carboxylate <=> 3-Keto-4-methylzymosterol. 4alpha-Methylzymosterol-4-carboxylate + NADP+ <=> 3-Keto-4-methylzymosterol + NADPH + H+ + CO2 (R07494, EC 1.1.1.170). Catalysed by sterol-4alpha-carboxylate 3-dehydrogenase (decarboxylating): NSDHL (120302750).
9. 3-Keto-4-methylzymosterol <=> 4alpha-Methylzymosterol. 3-Keto-4-methylzymosterol + NADPH + H+ <=> 4alpha-Methylzymosterol + NADP+ (R07495, EC 1.1.1.270). Catalysed by 17beta-estradiol 17-dehydrogenase / 3beta-hydroxysteroid 3-dehydrogenase: HSD17B7 (120310515).
10. 4alpha-Methylzymosterol <=> 4alpha-Carboxy-5alpha-cholesta-8,24-dien-3beta-ol. 4alpha-Methylzymosterol + 6 Ferrocytochrome b5 + 3 Oxygen + 6 H+ <=> 4alpha-Carboxy-5alpha-cholesta-8,24-dien-3beta-ol + 6 Ferricytochrome b5 + 4 H2O (R12403, EC 1.14.18.9). Catalysed by methylsterol monooxygenase: 120309829, 120309830, 120309831, 120309832.
11. 4alpha-Carboxy-5alpha-cholesta-8,24-dien-3beta-ol <=> Zymosterone. 4alpha-Carboxy-5alpha-cholesta-8,24-dien-3beta-ol + NADP+ <=> Zymosterone + NADPH + H+ + CO2 (R12404, EC 1.1.1.170). Catalysed by sterol-4alpha-carboxylate 3-dehydrogenase (decarboxylating): NSDHL.
12. Zymosterone <=> Zymosterol. Zymosterone + NADPH + H+ <=> Zymosterol + NADP+ (R12405, EC 1.1.1.270). Catalysed by 17beta-estradiol 17-dehydrogenase / 3beta-hydroxysteroid 3-dehydrogenase: HSD17B7.
13. Zymosterol <=> 5alpha-Cholest-8-en-3beta-ol. Zymosterol + NADPH + H+ <=> 5alpha-Cholest-8-en-3beta-ol + NADP+ (R07498, EC 1.3.1.72). Catalysed by Delta24-sterol reductase: DHCR24 (120297367).
14. 5alpha-Cholest-8-en-3beta-ol <=> Lathosterol. Lathosterol <=> 5alpha-Cholest-8-en-3beta-ol (R03353, EC 5.3.3.5). Catalysed by cholestenol Delta-isomerase: 120306625, 120306626, 120306627, 120306634, 120309645.
15. Lathosterol <=> 7-Dehydrocholesterol. Lathosterol + 2 Ferrocytochrome b5 + Oxygen + 2 H+ <=> 7-Dehydrocholesterol + 2 Ferricytochrome b5 + 2 H2O (R07215, EC 1.14.19.20). Catalysed by Delta7-sterol 5-desaturase: SC5D (120319543).
16. 7-Dehydrocholesterol <=> Cholesterol. Cholesterol + NAD+ <=> 7-Dehydrocholesterol + NADH + H+ (R01451, EC 1.3.1.21). Catalysed by 7-dehydrocholesterol reductase: 120316163, 120316165. Alternatively: Cholesterol + NADP+ <=> 7-Dehydrocholesterol + NADPH + H+ (R01456, EC 1.3.1.21). Catalysed by 7-dehydrocholesterol reductase: 120316163, 120316165.

[N-glycan precursor biosynthesis (module M00055, complete in this genome)]
1. Dolichyl phosphate <=> N-Acetyl-D-glucosaminyldiphosphodolichol. UDP-N-acetyl-alpha-D-glucosamine + Dolichyl phosphate <=> UMP + N-Acetyl-D-glucosaminyldiphosphodolichol (R05969, EC 2.7.8.15). Catalysed by UDP-N-acetylglucosamine--dolichyl-phosphate N-acetylglucosaminephosphotransferase: DPAGT1 (120301963).
2. N-Acetyl-D-glucosaminyldiphosphodolichol <=> N,N'-Chitobiosyldiphosphodolichol. UDP-N-acetyl-D-glucosamine + N-Acetyl-D-glucosaminyldiphosphodolichol <=> UDP + N,N'-Chitobiosyldiphosphodolichol (R05970, EC 2.4.1.141). Catalysed by beta-1,4-N-acetylglucosaminyltransferase: 120316243; beta-1,4-N-acetylglucosaminyltransferase: ALG14 (120306479).
